A KEGG organism pathway
Organism: Colwellia sp. MT41 (Prokaryotes > Bacteria > other Gammaproteobacteria > Colwellia)
Genes are placed on KEGG's reference pathway by orthology. The organism may not use every step.

## Reaction sequence 1
Step 1: Hydroxyproline <=> cis-4-Hydroxy-D-proline (R03296, EC 5.1.1.8). Catalysed by 4-hydroxyproline epimerase: CMT41_05460.
Step 2: cis-4-Hydroxy-D-proline => 1-Pyrroline-4-hydroxy-2-carboxylate. cis-4-Hydroxy-D-proline + Acceptor <=> 1-Pyrroline-4-hydroxy-2-carboxylate + Reduced acceptor (R11428, EC 1.5.99.-). Catalysed by D-hydroxyproline dehydrogenase: CMT41_05455.
Step 3: 1-Pyrroline-4-hydroxy-2-carboxylate => 2,5-Dioxopentanoate. 1-Pyrroline-4-hydroxy-2-carboxylate + H2O <=> 2,5-Dioxopentanoate + Ammonia (R02280, EC 3.5.4.22). Catalysed by 1-pyrroline-4-hydroxy-2-carboxylate deaminase: CMT41_05450.
Step 4: 2,5-Dioxopentanoate => 2-Oxoglutarate. 2,5-Dioxopentanoate + NADP+ + H2O <=> 2-Oxoglutarate + NADPH + H+ (R00264, EC 1.2.1.26). Catalysed by 2,5-dioxopentanoate dehydrogenase: CMT41_05465.

## Further reactions
- L-Alanine <=> D-Alanine (R00401, EC 5.1.1.1). Catalysed by alanine racemase: CMT41_07890.
- D-Alanine => D-Alanyl-D-alanine. ATP + 2 D-Alanine <=> ADP + Orthophosphate + D-Alanyl-D-alanine (R01150, EC 6.3.2.4). Catalysed by D-alanine-D-alanine ligase: CMT41_09190, CMT41_15565.
- D-Glutamine => D-Glutamate. D-Glutamine + H2O <=> D-Glutamate + Ammonia (R01579, EC 3.5.1.2). Catalysed by glutaminase: CMT41_12400.
- D-Glutamate => UDP-N-acetylmuramoyl-L-alanyl-D-glutamate. ATP + UDP-N-acetylmuramoyl-L-alanine + D-Glutamate <=> ADP + Orthophosphate + UDP-N-acetylmuramoyl-L-alanyl-D-glutamate (R02783, EC 6.3.2.9). Catalysed by UDP-N-acetylmuramoylalanine--D-glutamate ligase: CMT41_15585.
- L-Glutamate <=> D-Glutamate (R00260, EC 5.1.1.3). Catalysed by glutamate racemase: CMT41_04995.
- D-Serine <=> Pyruvate. D-Serine <=> Pyruvate + Ammonia (R00221, EC 4.3.1.18). Catalysed by D-serine dehydratase: CMT41_03025.
- L-Proline <=> D-Proline (R01255, EC 5.1.1.4). Catalysed by proline racemase: CMT41_05475.
- LL-2,6-Diaminoheptanedioate <=> meso-2,6-Diaminoheptanedioate (R02735, EC 5.1.1.7). Catalysed by diaminopimelate epimerase: dapF (CMT41_00345).
- meso-2,6-Diaminoheptanedioate => L-Lysine. meso-2,6-Diaminoheptanedioate <=> L-Lysine + CO2 (R00451, EC 4.1.1.20). Catalysed by diaminopimelate decarboxylase: CMT41_04945, CMT41_08695, CMT41_15225, CMT41_15695.

The pathway described above: D-Amino acid metabolism - Colwellia sp. MT41
KEGG pathway com00470
Class: Metabolism > Metabolism of other amino acids

## Modules complete in this genome
- Hydroxyproline degradation, trans-4-hydroxy-L-proline => 2-oxoglutarate (M00948)
